Pathway: Metabolic pathways - Nocardioides lacus (part 1 of 3)
KEGG pathway nlb01100
Organism: Nocardioides lacus (Prokaryotes > Bacteria > Actinomycetota > Nocardioides)
The steps and any description are KEGG's general ones. This genome's genes are matched to them by orthology.
Only part of this genome's gene assignments is listed here.
Class: Pathway map

[Valine/isoleucine biosynthesis, pyruvate => valine / 2-oxobutanoate => isoleucine (module M00019, complete in this genome)]
1. Pyruvate <=> (S)-2-Acetolactate. (S)-2-Acetolactate + CO2 <=> 2 Pyruvate (R00226, EC 2.2.1.6). Catalysed by acetolactate synthase I/III small subunit: ilvN (P5P86_07250).
2. (S)-2-Acetolactate <=> 3-Hydroxy-3-methyl-2-oxobutanoic acid (R05071, EC 1.1.1.86). Catalysed by ketol-acid reductoisomerase: ilvC (P5P86_07255).
3. 3-Hydroxy-3-methyl-2-oxobutanoic acid => (R)-2,3-Dihydroxy-3-methylbutanoate. (R)-2,3-Dihydroxy-3-methylbutanoate + NADP+ <=> 3-Hydroxy-3-methyl-2-oxobutanoic acid + NADPH + H+ (R04440, EC 1.1.1.86). Catalysed by ketol-acid reductoisomerase: ilvC.
Alternative to steps 2-3: (S)-2-Acetolactate => (R)-2,3-Dihydroxy-3-methylbutanoate. (R)-2,3-Dihydroxy-3-methylbutanoate + NADP+ <=> (S)-2-Acetolactate + NADPH + H+ (R04439, EC 1.1.1.86). Catalysed by ketol-acid reductoisomerase: ilvC.
4. (R)-2,3-Dihydroxy-3-methylbutanoate <=> 3-Methyl-2-oxobutanoic acid. (R)-2,3-Dihydroxy-3-methylbutanoate <=> 3-Methyl-2-oxobutanoic acid + H2O (R04441, EC 4.2.1.9). Catalysed by dihydroxy-acid dehydratase: ilvD (P5P86_07215).
5. 3-Methyl-2-oxobutanoic acid <=> L-Valine. Reaction R01214.
6. New starting compound: 2-Oxobutanoate <=> (S)-2-Aceto-2-hydroxybutanoate. Pyruvate + 2-Oxobutanoate <=> (S)-2-Aceto-2-hydroxybutanoate + CO2 (R08648, EC 2.2.1.6). Catalysed by acetolactate synthase I/III small subunit: ilvN.
7. (S)-2-Aceto-2-hydroxybutanoate <=> (R)-3-Hydroxy-3-methyl-2-oxopentanoate (R05069, EC 1.1.1.86). Catalysed by ketol-acid reductoisomerase: ilvC.
8. (R)-3-Hydroxy-3-methyl-2-oxopentanoate => (R)-2,3-Dihydroxy-3-methylpentanoate. (R)-2,3-Dihydroxy-3-methylpentanoate + NADP+ <=> (R)-3-Hydroxy-3-methyl-2-oxopentanoate + NADPH + H+ (R05068, EC 1.1.1.86). Catalysed by ketol-acid reductoisomerase: ilvC.
9. (R)-2,3-Dihydroxy-3-methylpentanoate <=> (S)-3-Methyl-2-oxopentanoic acid. (R)-2,3-Dihydroxy-3-methylpentanoate <=> (S)-3-Methyl-2-oxopentanoic acid + H2O (R05070, EC 4.2.1.9). Catalysed by dihydroxy-acid dehydratase: ilvD.
10. (S)-3-Methyl-2-oxopentanoic acid <=> L-Isoleucine. Reaction R02199.

[De novo purine biosynthesis, PRPP + glutamine => IMP (module M00048, complete in this genome)]
1. 5-Phospho-alpha-D-ribose 1-diphosphate + L-Glutamine <=> 5-Phosphoribosylamine. 5-Phosphoribosylamine + Diphosphate + L-Glutamate <=> L-Glutamine + 5-Phospho-alpha-D-ribose 1-diphosphate + H2O (R01072, EC 2.4.2.14). Catalysed by amidophosphoribosyltransferase: purF (P5P86_20035).
2. 5-Phosphoribosylamine <=> 5'-Phosphoribosylglycinamide. Reaction R04144.
3. 5'-Phosphoribosylglycinamide <=> 5'-Phosphoribosyl-N-formylglycinamide. 10-Formyltetrahydrofolate + 5'-Phosphoribosylglycinamide <=> Tetrahydrofolate + 5'-Phosphoribosyl-N-formylglycinamide (R04325, EC 2.1.2.2). Catalysed by phosphoribosylglycinamide formyltransferase 1: purN (P5P86_17485).
4. 5'-Phosphoribosyl-N-formylglycinamide <=> 2-(Formamido)-N1-(5'-phosphoribosyl)acetamidine. ATP + 5'-Phosphoribosyl-N-formylglycinamide + L-Glutamine + H2O <=> ADP + Orthophosphate + 2-(Formamido)-N1-(5'-phosphoribosyl)acetamidine + L-Glutamate (R04463, EC 6.3.5.3). Catalysed by phosphoribosylformylglycinamidine synthase subunit PurS: purS (P5P86_00055); phosphoribosylformylglycinamidine synthase subunit PurQ / glutaminase: purQ (P5P86_00050); phosphoribosylformylglycinamidine synthase subunit PurL: purL (P5P86_00025).
5. 2-(Formamido)-N1-(5'-phosphoribosyl)acetamidine <=> Aminoimidazole ribotide. ATP + 2-(Formamido)-N1-(5'-phosphoribosyl)acetamidine <=> ADP + Orthophosphate + Aminoimidazole ribotide (R04208, EC 6.3.3.1). Catalysed by phosphoribosylformylglycinamidine cyclo-ligase: purM (P5P86_20030).
6. Aminoimidazole ribotide <=> 5-Carboxyamino-1-(5-phospho-D-ribosyl)imidazole. Reaction R07404.
7. 5-Carboxyamino-1-(5-phospho-D-ribosyl)imidazole <=> 1-(5-Phospho-D-ribosyl)-5-amino-4-imidazolecarboxylate. Reaction R07405.
8. 1-(5-Phospho-D-ribosyl)-5-amino-4-imidazolecarboxylate <=> 1-(5'-Phosphoribosyl)-5-amino-4-(N-succinocarboxamide)-imidazole. ATP + 1-(5-Phospho-D-ribosyl)-5-amino-4-imidazolecarboxylate + L-Aspartate <=> ADP + Orthophosphate + 1-(5'-Phosphoribosyl)-5-amino-4-(N-succinocarboxamide)-imidazole (R04591, EC 6.3.2.6). Catalysed by phosphoribosylaminoimidazole-succinocarboxamide synthase: P5P86_00070.
9. 1-(5'-Phosphoribosyl)-5-amino-4-(N-succinocarboxamide)-imidazole <=> 1-(5'-Phosphoribosyl)-5-amino-4-imidazolecarboxamide. 1-(5'-Phosphoribosyl)-5-amino-4-(N-succinocarboxamide)-imidazole <=> Fumarate + 1-(5'-Phosphoribosyl)-5-amino-4-imidazolecarboxamide (R04559, EC 4.3.2.2). Catalysed by adenylosuccinate lyase: purB (P5P86_00105).
10. 1-(5'-Phosphoribosyl)-5-amino-4-imidazolecarboxamide <=> 1-(5'-Phosphoribosyl)-5-formamido-4-imidazolecarboxamide. 10-Formyltetrahydrofolate + 1-(5'-Phosphoribosyl)-5-amino-4-imidazolecarboxamide <=> Tetrahydrofolate + 1-(5'-Phosphoribosyl)-5-formamido-4-imidazolecarboxamide (R04560, EC 2.1.2.3). Catalysed by phosphoribosylaminoimidazolecarboxamide formyltransferase / IMP cyclohydrolase: purH (P5P86_17480).
11. 1-(5'-Phosphoribosyl)-5-formamido-4-imidazolecarboxamide <=> IMP. IMP + H2O <=> 1-(5'-Phosphoribosyl)-5-formamido-4-imidazolecarboxamide (R01127, EC 3.5.4.10). Catalysed by phosphoribosylaminoimidazolecarboxamide formyltransferase / IMP cyclohydrolase: purH.

[Lysine biosynthesis, succinyl-DAP pathway, aspartate => lysine (module M00016, complete in this genome)]
1. L-Aspartate <=> 4-Phospho-L-aspartate. Reaction R00480.
2. 4-Phospho-L-aspartate <=> L-Aspartate 4-semialdehyde. Reaction R02291.
3. L-Aspartate 4-semialdehyde <=> (2S,4S)-4-Hydroxy-2,3,4,5-tetrahydrodipicolinate. Reaction R10147.
4. (2S,4S)-4-Hydroxy-2,3,4,5-tetrahydrodipicolinate <=> 2,3,4,5-Tetrahydrodipicolinate. 2,3,4,5-Tetrahydrodipicolinate + NAD+ + H2O <=> (2S,4S)-4-Hydroxy-2,3,4,5-tetrahydrodipicolinate + NADH + H+ (R04198, EC 1.17.1.8). Catalysed by 4-hydroxy-tetrahydrodipicolinate reductase: dapB (P5P86_08040). Alternatively: 2,3,4,5-Tetrahydrodipicolinate + NADP+ + H2O <=> (2S,4S)-4-Hydroxy-2,3,4,5-tetrahydrodipicolinate + NADPH + H+ (R04199, EC 1.17.1.8). Catalysed by 4-hydroxy-tetrahydrodipicolinate reductase: dapB.
5. 2,3,4,5-Tetrahydrodipicolinate <=> N-Succinyl-2-L-amino-6-oxoheptanedioate. Succinyl-CoA + 2,3,4,5-Tetrahydrodipicolinate + H2O <=> CoA + N-Succinyl-2-L-amino-6-oxoheptanedioate (R04365, EC 2.3.1.117). Catalysed by 2,3,4,5-tetrahydropyridine-2,6-dicarboxylate N-succinyltransferase: dapD (P5P86_06435).
6. N-Succinyl-2-L-amino-6-oxoheptanedioate <=> N-Succinyl-LL-2,6-diaminoheptanedioate. Reaction R04475.
7. N-Succinyl-LL-2,6-diaminoheptanedioate <=> LL-2,6-Diaminoheptanedioate. N-Succinyl-LL-2,6-diaminoheptanedioate + H2O <=> Succinate + LL-2,6-Diaminoheptanedioate (R02734, EC 3.5.1.18). Catalysed by succinyl-diaminopimelate desuccinylase: dapE (P5P86_06465).
8. LL-2,6-Diaminoheptanedioate <=> meso-2,6-Diaminoheptanedioate (R02735, EC 5.1.1.7). Catalysed by diaminopimelate epimerase: dapF (P5P86_17925).
9. meso-2,6-Diaminoheptanedioate <=> L-Lysine. meso-2,6-Diaminoheptanedioate <=> L-Lysine + CO2 (R00451, EC 4.1.1.20). Catalysed by diaminopimelate decarboxylase: lysA (P5P86_14975).

[Histidine biosynthesis, PRPP => histidine (module M00026, complete in this genome)]
1. 5-Phospho-alpha-D-ribose 1-diphosphate <=> 1-(5-Phospho-D-ribosyl)-ATP. 1-(5-Phospho-D-ribosyl)-ATP + Diphosphate <=> ATP + 5-Phospho-alpha-D-ribose 1-diphosphate (R01071, EC 2.4.2.17). Catalysed by ATP phosphoribosyltransferase: hisG (P5P86_10965).
2. 1-(5-Phospho-D-ribosyl)-ATP <=> Phosphoribosyl-AMP. Reaction R04035.
3. Phosphoribosyl-AMP <=> 5-(5-Phospho-D-ribosylaminoformimino)-1-(5-phosphoribosyl)-imidazole-4-carboxamide. Phosphoribosyl-AMP + H2O <=> 5-(5-Phospho-D-ribosylaminoformimino)-1-(5-phosphoribosyl)-imidazole-4-carboxamide (R04037, EC 3.5.4.19). Catalysed by phosphoribosyl-AMP cyclohydrolase: hisI (P5P86_08680).
4. 5-(5-Phospho-D-ribosylaminoformimino)-1-(5-phosphoribosyl)-imidazole-4-carboxamide <=> N-(5'-Phospho-D-1'-ribulosylformimino)-5-amino-1-(5''-phospho-D-ribosyl)-4-imidazolecarboxamide. Reaction R04640.
5. N-(5'-Phospho-D-1'-ribulosylformimino)-5-amino-1-(5''-phospho-D-ribosyl)-4-imidazolecarboxamide <=> D-erythro-1-(Imidazol-4-yl)glycerol 3-phosphate. N-(5'-Phospho-D-1'-ribulosylformimino)-5-amino-1-(5''-phospho-D-ribosyl)-4-imidazolecarboxamide + L-Glutamine <=> D-erythro-1-(Imidazol-4-yl)glycerol 3-phosphate + 1-(5'-Phosphoribosyl)-5-amino-4-imidazolecarboxamide + L-Glutamate (R04558, EC 4.3.2.10). Catalysed by imidazole glycerol-phosphate synthase subunit HisF: hisF (P5P86_08635); imidazole glycerol-phosphate synthase subunit HisH: hisH (P5P86_08620).
6. D-erythro-1-(Imidazol-4-yl)glycerol 3-phosphate <=> 3-(Imidazol-4-yl)-2-oxopropyl phosphate. Reaction R03457.
7. 3-(Imidazol-4-yl)-2-oxopropyl phosphate <=> L-Histidinol phosphate. Reaction R03243.
8. L-Histidinol phosphate <=> L-Histidinol. Reaction R03013.
9. L-Histidinol <=> L-Histidinal. L-Histidinol + NAD+ <=> L-Histidinal + NADH + H+ (R03012, EC 1.1.1.23). Catalysed by histidinol dehydrogenase: hisD (P5P86_08605).
10. L-Histidinal <=> L-Histidine. L-Histidinal + H2O + NAD+ <=> L-Histidine + NADH + H+ (R01163, EC 1.1.1.23). Catalysed by histidinol dehydrogenase: hisD.

[Gluconeogenesis, oxaloacetate => fructose-6P (module M00003, complete in this genome)]
1. Oxaloacetate <=> Phosphoenolpyruvate. Reaction R00431 or R00726 or R00341.
2. Phosphoenolpyruvate <=> 2-Phospho-D-glycerate. 2-Phospho-D-glycerate <=> Phosphoenolpyruvate + H2O (R00658, EC 4.2.1.11). Catalysed by enolase 1/2/3: eno (P5P86_05820).
3. 2-Phospho-D-glycerate <=> 3-Phospho-D-glycerate. Reaction R01518.
4. 3-Phospho-D-glycerate <=> 3-Phospho-D-glyceroyl phosphate. Reaction R01512.
5. 3-Phospho-D-glyceroyl phosphate <=> D-Glyceraldehyde 3-phosphate. D-Glyceraldehyde 3-phosphate + Orthophosphate + NAD+ <=> 3-Phospho-D-glyceroyl phosphate + NADH + H+ (R01061, EC 1.2.1.12). Catalysed by glyceraldehyde 3-phosphate dehydrogenase (phosphorylating): gap (P5P86_13095).
6. D-Glyceraldehyde 3-phosphate <=> Glycerone phosphate (R01015, EC 5.3.1.1). Catalysed by triosephosphate isomerase (TIM): tpiA (P5P86_13085).
7. Glycerone phosphate + D-Glyceraldehyde 3-phosphate <=> D-Fructose 1,6-bisphosphate. D-Fructose 1,6-bisphosphate <=> Glycerone phosphate + D-Glyceraldehyde 3-phosphate (R01068, EC 4.1.2.13). Catalysed by fructose-bisphosphate aldolase, class II: fbaA (P5P86_00180).
8. D-Fructose 1,6-bisphosphate <=> D-Fructose 6-phosphate. D-Fructose 1,6-bisphosphate + H2O <=> D-Fructose 6-phosphate + Orthophosphate (R00762, EC 3.1.3.11). Catalysed by fructose-1,6-bisphosphatase II: glpX (P5P86_06145).

[Pentose phosphate pathway, oxidative phase, glucose-6P => ribulose-5P (module M00006, complete in this genome)]
1. beta-D-Glucose 6-phosphate <=> D-Glucono-1,5-lactone 6-phosphate. beta-D-Glucose 6-phosphate + NADP+ <=> D-Glucono-1,5-lactone 6-phosphate + NADPH + H+ (R02736, EC 1.1.1.363, 1.1.1.49). Catalysed by glucose-6-phosphate 1-dehydrogenase: zwf (P5P86_02650), zwf (P5P86_04335), zwf (P5P86_13060). Alternatively: beta-D-Glucose 6-phosphate + NAD+ <=> D-Glucono-1,5-lactone 6-phosphate + NADH + H+ (R10907, EC 1.1.1.363). Catalysed by glucose-6-phosphate 1-dehydrogenase: zwf.
2. D-Glucono-1,5-lactone 6-phosphate <=> 6-Phospho-D-gluconate. D-Glucono-1,5-lactone 6-phosphate + H2O <=> 6-Phospho-D-gluconate (R02035, EC 3.1.1.31). Catalysed by 6-phosphogluconolactonase: pgl (P5P86_13070).
3. 6-Phospho-D-gluconate <=> D-Ribulose 5-phosphate. 6-Phospho-D-gluconate + NADP+ <=> D-Ribulose 5-phosphate + CO2 + NADPH + H+ (R01528, EC 1.1.1.44). Catalysed by 6-phosphogluconate dehydrogenase: gnd (P5P86_01720), gndA (P5P86_15625). Alternatively: 6-Phospho-D-gluconate + NAD+ <=> D-Ribulose 5-phosphate + CO2 + NADH + H+ (R10221, EC 1.1.1.343). Catalysed by 6-phosphogluconate dehydrogenase: gnd, gndA.

[Pentose phosphate pathway, non-oxidative phase, fructose-6P => ribose-5P (module M00007, complete in this genome)]
1. D-Fructose 6-phosphate + D-Glyceraldehyde 3-phosphate <=> D-Erythrose 4-phosphate + D-Xylulose 5-phosphate (R01067, EC 2.2.1.1). Catalysed by transketolase: tkt (P5P86_13045).
2. D-Erythrose 4-phosphate + D-Fructose 6-phosphate <=> Sedoheptulose 7-phosphate + D-Glyceraldehyde 3-phosphate. Sedoheptulose 7-phosphate + D-Glyceraldehyde 3-phosphate <=> D-Erythrose 4-phosphate + D-Fructose 6-phosphate (R08575, EC 2.2.1.2). Catalysed by transaldolase: tal (P5P86_13050).
3. Sedoheptulose 7-phosphate + D-Glyceraldehyde 3-phosphate <=> D-Ribose 5-phosphate + D-Xylulose 5-phosphate (R01641, EC 2.2.1.1). Catalysed by transketolase: tkt.
4. D-Xylulose 5-phosphate <=> D-Ribulose 5-phosphate. Reaction R01529.
5. D-Ribulose 5-phosphate <=> D-Ribose 5-phosphate. D-Ribose 5-phosphate <=> D-Ribulose 5-phosphate (R01056, EC 5.3.1.6). Catalysed by ribose 5-phosphate isomerase B: P5P86_06915.

[Entner-Doudoroff pathway, glucose-6P => glyceraldehyde-3P + pyruvate (module M00008, complete in this genome)]
1. beta-D-Glucose 6-phosphate <=> D-Glucono-1,5-lactone 6-phosphate. Reaction R02736 (zwf), as in step 1 of module M00006.
2. D-Glucono-1,5-lactone 6-phosphate <=> 6-Phospho-D-gluconate. Reaction R02035 (pgl), as in step 2 of module M00006.
3. 6-Phospho-D-gluconate <=> 2-Dehydro-3-deoxy-6-phospho-D-gluconate. 6-Phospho-D-gluconate <=> 2-Dehydro-3-deoxy-6-phospho-D-gluconate + H2O (R02036, EC 4.2.1.12). Catalysed by phosphogluconate dehydratase: edd (P5P86_04330).
4. 2-Dehydro-3-deoxy-6-phospho-D-gluconate <=> D-Glyceraldehyde 3-phosphate + Pyruvate (R05605, EC 4.1.2.14). Catalysed by 2-dehydro-3-deoxyphosphogluconate aldolase / (4S)-4-hydroxy-2-oxoglutarate aldolase: eda (P5P86_04325).

[Lipoic acid biosynthesis, plants and bacteria, octanoyl-ACP => dihydrolipoyl-E2/H (module M00881, complete in this genome)]
1. Octanoyl-[acp] <=> [Lipoyl-carrier protein E2]-N6-octanoyl-L-lysine. Octanoyl-[acp] + Lipoyl-carrier protein E2 <=> [Lipoyl-carrier protein E2]-N6-octanoyl-L-lysine + Acyl-carrier protein (R12427, EC 2.3.1.181). Catalysed by lipoyl(octanoyl) transferase: lipB (P5P86_13420).
2. [Lipoyl-carrier protein E2]-N6-octanoyl-L-lysine <=> Enzyme N6-(dihydrolipoyl)lysine. [Lipoyl-carrier protein E2]-N6-octanoyl-L-lysine + [Fe-S] cluster scaffold protein carrying a [4Fe-4S]2+ cluster + 2 S-Adenosyl-L-methionine + 2 Reduced [2Fe-2S] ferredoxin + 8 H+ <=> Enzyme N6-(dihydrolipoyl)lysine + [Fe-S] cluster scaffold protein + 2 Hydrogen sulfide + 4 Fe2+ + 2 L-Methionine + 2 5'-Deoxyadenosine + 2 Oxidized [2Fe-2S] ferredoxin (R12423, EC 2.8.1.8). Catalysed by lipoyl synthase: lipA (P5P86_13430).
3. From the substrate of step 1: Octanoyl-[acp] <=> [Glycine cleavage system H]-N6-octanoyl-L-lysine. Octanoyl-[acp] + Glycine cleavage system H <=> [Glycine cleavage system H]-N6-octanoyl-L-lysine + Acyl-carrier protein (R12428, EC 2.3.1.181). Catalysed by lipoyl(octanoyl) transferase: lipB.
4. [Glycine cleavage system H]-N6-octanoyl-L-lysine <=> Dihydrolipoylprotein. [Glycine cleavage system H]-N6-octanoyl-L-lysine + [Fe-S] cluster scaffold protein carrying a [4Fe-4S]2+ cluster + 2 S-Adenosyl-L-methionine + 2 Reduced [2Fe-2S] ferredoxin + 8 H+ <=> Dihydrolipoylprotein + [Fe-S] cluster scaffold protein + 2 Hydrogen sulfide + 4 Fe2+ + 2 L-Methionine + 2 5'-Deoxyadenosine + 2 Oxidized [2Fe-2S] ferredoxin (R12424, EC 2.8.1.8). Catalysed by lipoyl synthase: lipA.

[Citrate cycle, first carbon oxidation, oxaloacetate => 2-oxoglutarate (module M00010, complete in this genome)]
1. Oxaloacetate + Acetyl-CoA <=> Citrate. Reaction R00351.
2. Citrate <=> Isocitrate. Reaction R01325 then R01900 or R01324.
3. Isocitrate <=> 2-Oxoglutarate. Isocitrate + NADP+ <=> Oxalosuccinate + NADPH + H+ (R01899, EC 1.1.1.42). Catalysed by isocitrate dehydrogenase: P5P86_17455. Then: Oxalosuccinate <=> 2-Oxoglutarate + CO2 (R00268, EC 1.1.1.42). Catalysed by isocitrate dehydrogenase: P5P86_17455. Alternatively: Isocitrate + NADP+ <=> 2-Oxoglutarate + CO2 + NADPH + H+ (R00267, EC 1.1.1.42). Catalysed by isocitrate dehydrogenase: P5P86_17455.

[Arginine biosynthesis, ornithine => arginine (module M00844, complete in this genome)]
1. Carbamoyl phosphate + L-Ornithine <=> L-Citrulline. Carbamoyl phosphate + L-Ornithine <=> Orthophosphate + L-Citrulline (R01398, EC 2.1.3.3). Catalysed by ornithine carbamoyltransferase: argF (P5P86_11075).
2. L-Citrulline + L-Aspartate <=> N-(L-Arginino)succinate. ATP + L-Citrulline + L-Aspartate <=> AMP + Diphosphate + N-(L-Arginino)succinate (R01954, EC 6.3.4.5). Catalysed by argininosuccinate synthase: argG (P5P86_11085).
3. N-(L-Arginino)succinate <=> L-Arginine + Fumarate. N-(L-Arginino)succinate <=> Fumarate + L-Arginine (R01086, EC 4.3.2.1). Catalysed by argininosuccinate lyase: argH (P5P86_11090).

[UDP-GlcNAc biosynthesis, prokaryotes, Fru-6P => UDP-GlcNAc (module M00909, complete in this genome)]
1. D-Fructose 6-phosphate <=> D-Glucosamine 6-phosphate. L-Glutamine + D-Fructose 6-phosphate <=> L-Glutamate + D-Glucosamine 6-phosphate (R00768, EC 2.6.1.16). Catalysed by glutamine---fructose-6-phosphate transaminase (isomerizing): glmS (P5P86_05430).
2. D-Glucosamine 6-phosphate <=> alpha-D-Glucosamine 1-phosphate. Reaction R02060.
3. alpha-D-Glucosamine 1-phosphate <=> N-Acetyl-alpha-D-glucosamine 1-phosphate. Acetyl-CoA + alpha-D-Glucosamine 1-phosphate <=> CoA + N-Acetyl-alpha-D-glucosamine 1-phosphate (R05332, EC 2.3.1.157). Catalysed by bifunctional UDP-N-acetylglucosamine pyrophosphorylase / glucosamine-1-phosphate N-acetyltransferase: glmU (P5P86_17720).
4. N-Acetyl-alpha-D-glucosamine 1-phosphate <=> UDP-N-acetyl-alpha-D-glucosamine. UTP + N-Acetyl-alpha-D-glucosamine 1-phosphate <=> Diphosphate + UDP-N-acetyl-alpha-D-glucosamine (R00416, EC 2.7.7.23). Catalysed by bifunctional UDP-N-acetylglucosamine pyrophosphorylase / glucosamine-1-phosphate N-acetyltransferase: glmU.

[Adenine ribonucleotide biosynthesis, IMP => ADP,ATP (module M00049, complete in this genome)]
1. IMP <=> N6-(1,2-Dicarboxyethyl)-AMP. Reaction R01135.
2. N6-(1,2-Dicarboxyethyl)-AMP <=> AMP. N6-(1,2-Dicarboxyethyl)-AMP <=> Fumarate + AMP (R01083, EC 4.3.2.2). Catalysed by adenylosuccinate lyase: purB.
3. AMP => ADP. Reaction R00127 or R00333.
4. ADP <=> ATP. ATP + NDP <=> ADP + Nucleoside triphosphate (R00331, EC 2.7.4.6). Catalysed by nucleoside-diphosphate kinase: ndk (P5P86_07000).

[Assimilatory sulfate reduction, sulfate => H2S (module M00176, complete in this genome)]
1. Sulfate <=> Adenylyl sulfate. ATP + Sulfate <=> Diphosphate + Adenylyl sulfate (R00529, EC 2.7.7.4). Catalysed by sulfate adenylyltransferase subunit 2: cysD (P5P86_19100).
2. Adenylyl sulfate <=> 3'-Phosphoadenylyl sulfate. Reaction R00509.
3. 3'-Phosphoadenylyl sulfate <=> Sulfite. Thioredoxin + 3'-Phosphoadenylyl sulfate <=> Thioredoxin disulfide + Sulfite + Adenosine 3',5'-bisphosphate (R02021, EC 1.8.4.8). Catalysed by phosphoadenosine phosphosulfate reductase: P5P86_13245.
4. Sulfite <=> Hydrogen sulfide. Reaction R00858 or R00859.

[UDP-Glc biosynthesis, Glc => UDP-Glc (module M00549, complete in this genome)]
1. alpha-D-Glucose <=> alpha-D-Glucose 6-phosphate. ATP + alpha-D-Glucose <=> ADP + alpha-D-Glucose 6-phosphate (R01786, EC 2.7.1.2). Catalysed by glucokinase: P5P86_13825.
2. alpha-D-Glucose 6-phosphate <=> D-Glucose 1-phosphate. D-Glucose 1-phosphate <=> alpha-D-Glucose 6-phosphate (R00959, EC 5.4.2.2). Catalysed by phosphoglucomutase: pgm (P5P86_00515).
3. D-Glucose 1-phosphate <=> UDP-glucose. Reaction R00289.

[Leucine biosynthesis, 2-oxoisovalerate => 2-oxoisocaproate (module M00432, complete in this genome)]
1. 3-Methyl-2-oxobutanoic acid + Acetyl-CoA <=> alpha-Isopropylmalate. Reaction R01213.
2. alpha-Isopropylmalate => (2R,3S)-3-Isopropylmalate. alpha-Isopropylmalate <=> 2-Isopropylmaleate + H2O (R03968, EC 4.2.1.33). Catalysed by 3-isopropylmalate/(R)-2-methylmalate dehydratase large subunit: leuC (P5P86_07455); 3-isopropylmalate/(R)-2-methylmalate dehydratase small subunit: leuD (P5P86_07460). Then: (2R,3S)-3-Isopropylmalate <=> 2-Isopropylmaleate + H2O (R04001, EC 4.2.1.33). Catalysed by 3-isopropylmalate/(R)-2-methylmalate dehydratase large subunit: leuC; 3-isopropylmalate/(R)-2-methylmalate dehydratase small subunit: leuD.
3. (2R,3S)-3-Isopropylmalate <=> 4-Methyl-2-oxopentanoate. Reaction R04426 then R01652.

[Pentose phosphate pathway (Pentose phosphate cycle) (module M00004, partly present)]
1. beta-D-Glucose 6-phosphate <=> D-Glucono-1,5-lactone 6-phosphate. Reaction R02736 (zwf), as in step 1 of module M00006. Alternatively: Reaction R10907 (zwf), as in step 1 of module M00006.
2. D-Glucono-1,5-lactone 6-phosphate <=> 6-Phospho-D-gluconate. Reaction R02035 (pgl), as in step 2 of module M00006.
3. 6-Phospho-D-gluconate <=> D-Ribulose 5-phosphate. Reaction R01528 (gnd, gndA), as in step 3 of module M00006. Alternatively: Reaction R10221 (gnd, gndA), as in step 3 of module M00006.
4. D-Ribulose 5-phosphate <=> D-Xylulose 5-phosphate. Reaction R01529.
5. From the product of step 3: D-Ribulose 5-phosphate <=> D-Ribose 5-phosphate. Reaction R01056 (P5P86_06915), as in step 5 of module M00007.
6. D-Ribose 5-phosphate + D-Xylulose 5-phosphate <=> Sedoheptulose 7-phosphate + D-Glyceraldehyde 3-phosphate. Reaction R01641 (tkt), as in step 3 of module M00007.
7. Sedoheptulose 7-phosphate + D-Glyceraldehyde 3-phosphate <=> D-Erythrose 4-phosphate + D-Fructose 6-phosphate. Reaction R08575 (tal), as in step 2 of module M00007.
8. D-Erythrose 4-phosphate + D-Xylulose 5-phosphate <=> D-Fructose 6-phosphate + D-Glyceraldehyde 3-phosphate. Reaction R01067 (tkt), as in step 1 of module M00007.
9. D-Fructose 6-phosphate <=> alpha-D-Glucose 6-phosphate. alpha-D-Glucose 6-phosphate <=> D-Fructose 6-phosphate (R13199, EC 5.3.1.9). Catalysed by glucose-6-phosphate isomerase: pgi (P5P86_13055).
10. alpha-D-Glucose 6-phosphate <=> beta-D-Glucose 6-phosphate (R02739, EC 5.3.1.9). Catalysed by glucose-6-phosphate isomerase: pgi.

[Siroheme biosynthesis, glutamyl-tRNA => siroheme (module M00846, partly present)]
1. L-Glutamyl-tRNA(Glu) <=> (S)-4-Amino-5-oxopentanoate. Reaction R04109.
2. (S)-4-Amino-5-oxopentanoate <=> 5-Aminolevulinate. Reaction R02272.
3. 5-Aminolevulinate <=> Porphobilinogen. 2 5-Aminolevulinate <=> Porphobilinogen + 2 H2O (R00036, EC 4.2.1.24). Catalysed by porphobilinogen synthase: hemB (P5P86_03630).
4. Porphobilinogen <=> Hydroxymethylbilane. 4 Porphobilinogen + H2O <=> Hydroxymethylbilane + 4 Ammonia (R00084, EC 2.5.1.61). Catalysed by hydroxymethylbilane synthase: hemC (P5P86_03620).
5. Hydroxymethylbilane <=> Uroporphyrinogen III. Reaction R03165.
6. Uroporphyrinogen III <=> Precorrin 2. 2 S-Adenosyl-L-methionine + Uroporphyrinogen III <=> 2 S-Adenosyl-L-homocysteine + Precorrin 2 (R03194, EC 2.1.1.107). Catalysed by uroporphyrin-III C-methyltransferase / precorrin-2 dehydrogenase / sirohydrochlorin ferrochelatase: cobA (P5P86_12805).
7. Precorrin 2 <=> Sirohydrochlorin. Precorrin 2 + NAD+ <=> Sirohydrochlorin + NADH + H+ (R03947, EC 1.3.1.76). Catalysed by uroporphyrin-III C-methyltransferase / precorrin-2 dehydrogenase / sirohydrochlorin ferrochelatase: cobA.
8. Sirohydrochlorin <=> Siroheme. Siroheme + 2 H+ <=> Fe2+ + Sirohydrochlorin (R02864, EC 4.99.1.4). Catalysed by uroporphyrin-III C-methyltransferase / precorrin-2 dehydrogenase / sirohydrochlorin ferrochelatase: cobA.

[Deoxyribonucleotide biosynthesis, ADP/GDP/CDP/UDP => dATP/dGTP/dCTP/dUTP (module M00053, partly present)]
1. ADP <=> dADP. Reaction R02017.
2. dADP <=> dATP. ATP + dADP <=> ADP + dATP (R01137, EC 2.7.4.6). Catalysed by nucleoside-diphosphate kinase: ndk.
3. New starting compound: GDP <=> dGDP. Reaction R02019.
4. dGDP <=> dGTP. ATP + dGDP <=> ADP + dGTP (R01857, EC 2.7.4.6). Catalysed by nucleoside-diphosphate kinase: ndk.
5. New starting compound: CDP <=> dCDP. Reaction R02024.
6. dCDP <=> dCTP. ATP + dCDP <=> ADP + dCTP (R02326, EC 2.7.4.6). Catalysed by nucleoside-diphosphate kinase: ndk.
7. New starting compound: UDP <=> dUDP. Reaction R02018.
8. dUDP <=> dUTP. ATP + dUDP <=> ADP + dUTP (R02331, EC 2.7.4.6). Catalysed by nucleoside-diphosphate kinase: ndk.

[Pyrimidine deoxyribonucleotide biosynthesis, UDP => dTTP (module M00938, partly present)]
1. UDP <=> dUDP. Reaction R02018.
2. dUDP <=> dUTP. Reaction R02331 (ndk), as in step 8 of module M00053.
3. dUTP <=> dUMP. dUTP + H2O <=> dUMP + Diphosphate (R02100, EC 3.6.1.23). Catalysed by dUTP diphosphatase: dut (P5P86_09085).
4. dUMP <=> dTMP. Reaction R02101 or R06613.
5. dTMP <=> dTDP. ATP + dTMP <=> ADP + dTDP (R02094, EC 2.7.4.9). Catalysed by dTMP kinase: tmk (P5P86_03200).
6. dTDP <=> dTTP. ATP + dTDP <=> ADP + dTTP (R02093, EC 2.7.4.6). Catalysed by nucleoside-diphosphate kinase: ndk.

[C10-C20 isoprenoid biosynthesis, bacteria (module M00364, partly present)]
1. Dimethylallyl diphosphate + Isopentenyl diphosphate <=> Geranyl diphosphate. Dimethylallyl diphosphate + Isopentenyl diphosphate <=> Diphosphate + Geranyl diphosphate (R01658, EC 2.5.1.1). Catalysed by geranylgeranyl diphosphate synthase, type I: P5P86_08430.
2. Geranyl diphosphate + Isopentenyl diphosphate <=> trans,trans-Farnesyl diphosphate. Geranyl diphosphate + Isopentenyl diphosphate <=> Diphosphate + trans,trans-Farnesyl diphosphate (R02003, EC 2.5.1.10). Catalysed by geranylgeranyl diphosphate synthase, type I: P5P86_08430.
3. trans,trans-Farnesyl diphosphate + Isopentenyl diphosphate <=> Geranylgeranyl diphosphate. trans,trans-Farnesyl diphosphate + Isopentenyl diphosphate <=> Diphosphate + Geranylgeranyl diphosphate (R02061, EC 2.5.1.29). Catalysed by geranylgeranyl diphosphate synthase, type I: P5P86_08430.

[Guanine ribonucleotide biosynthesis, IMP => GDP,GTP (module M00050, partly present)]
1. IMP <=> Xanthosine 5'-phosphate. Reaction R01130.
2. Xanthosine 5'-phosphate <=> GMP. ATP + Xanthosine 5'-phosphate + Ammonia <=> AMP + Diphosphate + GMP (R01230, EC 6.3.5.2). Catalysed by GMP synthase (glutamine-hydrolysing): guaA (P5P86_17650). Alternatively: ATP + Xanthosine 5'-phosphate + L-Glutamine + H2O <=> AMP + Diphosphate + GMP + L-Glutamate (R01231, EC 6.3.5.2). Catalysed by GMP synthase (glutamine-hydrolysing): guaA.
3. GMP <=> GDP. Reaction R00332.
4. GDP <=> GTP. ATP + GDP <=> ADP + GTP (R00330, EC 2.7.4.6). Catalysed by nucleoside-diphosphate kinase: ndk.

[Pyrimidine ribonucleotide biosynthesis, UMP => UDP/UTP,CDP/CTP (module M00052, partly present)]
1. UMP <=> UDP. ATP + UMP <=> ADP + UDP (R00158, EC 2.7.4.22). Catalysed by uridylate kinase: pyrH (P5P86_07800).
2. UDP <=> UTP. ATP + UDP <=> ADP + UTP (R00156, EC 2.7.4.6). Catalysed by nucleoside-diphosphate kinase: ndk.
3. UTP <=> CTP. Reaction R00571 or R00573.
4. CTP <=> CDP. ATP + CDP <=> ADP + CTP (R00570, EC 2.7.4.6). Catalysed by nucleoside-diphosphate kinase: ndk.

[ADP-LDmanHep biosynthesis, sedoheptulose-7P => ADP-LDmanHep (module M00064, partly present)]
1. Sedoheptulose 7-phosphate <=> D-glycero-beta-D-manno-Heptose 7-phosphate (R05645, EC 5.3.1.28). Catalysed by D-sedoheptulose 7-phosphate isomerase: P5P86_04105.
2. D-glycero-beta-D-manno-Heptose 7-phosphate <=> D-glycero-beta-D-manno-Heptose 1,7-bisphosphate. ATP + D-glycero-beta-D-manno-Heptose 7-phosphate <=> ADP + D-glycero-beta-D-manno-Heptose 1,7-bisphosphate (R05646, EC 2.7.1.167). Catalysed by D-beta-D-heptose 7-phosphate kinase / D-beta-D-heptose 1-phosphate adenosyltransferase: rfaE2 (P5P86_04110).
